# Cardiolipin Biosynthesis CL(20:3(11Z,14Z,17Z)/14:0/22:5(7Z,10Z,13Z,16Z,19Z)/20:2(11Z,14Z)) (SMP0307585)

Organism: Mus musculus
Category: Metabolite Pathway / Metabolic

## Summary
Cardiolipin (CL) is an important component of the inner mitochondrial membrane where it constitutes about 20% of the total lipid composition. It is essential for the optimal function of numerous enzymes that are involved in mitochondrial energy metabolism (Wikipedia). Cardiolipin biosynthesis occurs mainly in the mitochondria, but there also exists an alternative synthesis route for CDP-diacylglycerol that takes place in the endoplasmic reticulum. This second route may supplement this pathway. All membrane-localized enzymes are coloured dark green in the image. First, dihydroxyacetone phosphate (or glycerone phosphate) from glycolysis is used by the cytosolic enzyme glycerol-3-phosphate dehydrogenase [NAD(+)] to synthesize sn-glycerol 3-phosphate. Second, the mitochondrial outer membrane enzyme glycerol-3-phosphate acyltransferase esterifies an acyl-group to the sn-1 position of sn-glycerol 3-phosphate to form 1-acyl-sn-glycerol 3-phosphate (lysophosphatidic acid or LPA). Third, the enzyme 1-acyl-sn-glycerol-3-phosphate acyltransferase converts LPA into phosphatidic acid (PA or 1,2-diacyl-sn-glycerol 3-phosphate) by esterifying an acyl-group to the sn-2 position of the glycerol backbone. PA is then transferred to the inner mitochondrial membrane to continue cardiolipin synthesis. Fourth, magnesium-dependent phosphatidate cytidylyltransferase catalyzes the conversion of PA into CDP-diacylglycerol. Fifth, CDP-diacylglycerol--glycerol-3-phosphate 3-phosphatidyltransferase synthesizes phosphatidylglycerophosphate (PGP). Sixth, phosphatidylglycerophosphatase and protein-tyrosine phosphatase dephosphorylates PGP to form phosphatidylglycerol (PG). Last, cardiolipin synthase catalyzes the synthesis of cardiolipin by transferring a phosphatidyl group from a second CDP-diacylglycerol to PG. It requires a divalent metal cation cofactor.

## Proteins
Glycerol-3-phosphate dehydrogenase [NAD(+)], cytoplasmic (Gpd1, P13707); Glycerol-3-phosphate dehydrogenase [NAD(+)], cytoplasmic (Gpd1, Q5DTS5); 1-Acyl-sn-glycerol-3-phosphate acyltransferase epsilon (Agpat5, Q9D1E8); 1-acyl-sn-glycerol-3-phosphate acyltransferase epsilon (Agpat5, Q8CGN6); Phosphatidate cytidylyltransferase 2 (Cds2, Q99L43); Phosphatidate cytidylyltransferase 2 (Cds2, Q6NSU1); CDP-diacylglycerol--glycerol-3-phosphate 3-phosphatidyltransferase, mitochondrial (Pgs1, Q8BHF7); CDP-diacylglycerol--glycerol-3-phosphate 3-phosphatidyltransferase, mitochondrial (Pgs1, Q8R4R7); Phosphatidylglycerophosphatase and protein-tyrosine phosphatase 1 (Ptpmt1, Q66GT5); Phosphatidylglycerophosphatase and protein-tyrosine phosphatase 1 (Ptpmt1, Q9D622); Glycerol-3-phosphate acyltransferase; Cardiolipin synthase

## Genes in the diagram
Gpam, Crls1

## Metabolites
Coenzyme A; Cytidine monophosphate; Cytidine triphosphate; Dihydroxyacetone phosphate; Eicosatrienoyl-CoA; Glycerol 3-phosphate; Hydrogen Ion; NAD; NADH; PG(16:0/16:0); Phosphate; Pyrophosphate; Tetradecanoyl-CoA ; Water

## Reactions among these elements
1. Dihydroxyacetone phosphate + NADH => Glycerol 3-phosphate + NAD; catalyst: Glycerol-3-phosphate dehydrogenase [NAD(+)], cytoplasmic (Gpd1)

## References
PMID 3027100, PMID 3755721, PMID 3015943, PMID 1721057, PMID 16682971, PMID 16141072